AGORA2 Escherichia coli O157 H7 str FRIK966: Vitamin B6 metabolism
Organism: Escherichia coli O157 H7 str FRIK966
14 reactions and 15 genes.

1. Erythrose 4-phosphate dehydrogenase (E4PD), EC 1.2.1.72
   D-Erythrose 4-phosphate + Water + Nicotinamide adenine dinucleotide <=> 4-Phospho-D-erythronate + 2 proton + Nicotinamide adenine dinucleotide - reduced  (cytosol)
   Genes: (MBRIEC_RS0120165 or MBRIEC_RS0116400) or MBRIEC_RS0111860
   MetaNetX MNXR1822

2. Erythronate 4-phosphate (4per) dehydrogenase (PERD), EC 1.1.1.290
   4-Phospho-D-erythronate + Nicotinamide adenine dinucleotide <=> proton + Nicotinamide adenine dinucleotide - reduced + 2-Oxo-3-hydroxy-4-phosphobutanoate  (cytosol)
   Genes: 570506.3.5071_3.peg
   MetaNetX MNXR4160

3. O-Phospho-4-hydroxy-L-threonine:2-oxoglutarate aminotransferase (OHPBAT), EC 2.6.1.52
   L-glutamate + 2-Oxo-3-hydroxy-4-phosphobutanoate <=> 2-Oxoglutarate + O-Phospho-4-hydroxy-L-threonine  (cytosol)
   Genes: 570506.3.2021.peg
   MetaNetX MNXR32039

4. 4-Hydroxy-L-threonine synthase (4HTHRS), EC 4.2.3.1
   Water + O-Phospho-4-hydroxy-L-threonine => 4-Hydroxy-L-threonine + hydrogenphosphate  (cytosol)
   Genes: MBRIEC_RS0105060
   MetaNetX MNXR239

5. NAD-dependent threonine 4-phosphate dehydrogenase (PHTHRDH), EC 1.1.1.262
   Nicotinamide adenine dinucleotide + O-Phospho-4-hydroxy-L-threonine <=> 2-Amino-3-oxo-4-phosphonooxybutyrate + proton + Nicotinamide adenine dinucleotide - reduced  (cytosol)
   Genes: 570506.3.1059_6.peg
   MetaNetX MNXR85368

6. 4-hydroxythreonine-4-phosphate dehydrogenase (AMOPBHL), EC 1.1.1.262
   2-Amino-3-oxo-4-phosphonooxybutyrate + proton => 3-Amino-2-oxopropyl phosphate + Carbon dioxide  (cytosol)
   MetaNetX MNXR85587

7. pyridoxine 5-phosphate synthase (PDX5PSYN), EC 2.6.99.2
   3-Amino-2-oxopropyl phosphate + 1-deoxy-D-xylulose 5-phosphate => 2 Water + proton + Pyridoxine 5-phosphate + hydrogenphosphate  (cytosol)
   Genes: 570506.3.5306.peg
   MetaNetX MNXR8716

8. Pyridoxine 5-Phosphate Oxidase (PDX5PO), EC 1.4.3.5
   O2 + Pyridoxine 5-phosphate => Hydrogen peroxide + Pyridoxal 5-phosphate  (cytosol)
   Genes: 570506.3.4230.peg
   MetaNetX MNXR4138

9. Pyridoxal 5-Phosphate Phosphatase (PYDXPP), EC 3.1.3.74
   Water + Pyridoxal 5-phosphate => hydrogenphosphate + Pyridoxal  (cytosol)
   Genes: 570506.3.369_16.peg
   Rhea 20536; KEGG R00173; MetaNetX MNXR103368

10. Pyridoxal Kinase (PYDXK), EC 2.7.1.35
   ATP + Pyridoxal => ADP + proton + Pyridoxal 5-phosphate  (cytosol)
   Genes: 570506.3.4228_11.peg or 570506.3.5158_11.peg
   Rhea 10227; KEGG R00174; MetaNetX MNXR103361

11. pyridoxine 5-phosphate oxidase (anaerboic (PDX5PO2), EC 1.4.3.5
   Nicotinamide adenine dinucleotide + Pyridoxine 5-phosphate => proton + Nicotinamide adenine dinucleotide - reduced + Pyridoxal 5-phosphate  (cytosol)

12. Pyridoxamine Kinase (PYDAMK), EC 2.7.1.35
   ATP + Pyridoxamine => ADP + proton + Pyridoxamine 5-phosphate  (cytosol)
   Genes: MBRIEC_RS0126345 or MBRIEC_RS0121350
   Rhea 25107; KEGG R02493; MetaNetX MNXR103357

13. Pyridoxamine 5-Phosphate Oxidase (PYAM5POr), EC 1.4.3.5
   Water + O2 + Pyridoxamine 5-phosphate => Hydrogen peroxide + Ammonium + Pyridoxal 5-phosphate  (cytosol)
   Genes: MBRIEC_RS0121360
   MetaNetX MNXR84084

14. Pyridoxine Kinase (PYDXNK), EC 2.7.1.35
   ATP + Pyridoxine => ADP + proton + Pyridoxine 5-phosphate  (cytosol)
   Genes: MBRIEC_RS0121350 or MBRIEC_RS0126345
   Rhea 25111; KEGG R01909; MetaNetX MNXR103362

Genes: MBRIEC_RS0105060, MBRIEC_RS0120165, MBRIEC_RS0116400, MBRIEC_RS0111860, 570506.3.2021.peg, 570506.3.4230.peg, 570506.3.5306.peg, 570506.3.5071_3.peg, 570506.3.1059_6.peg, MBRIEC_RS0121360, MBRIEC_RS0126345, MBRIEC_RS0121350, 570506.3.4228_11.peg, 570506.3.5158_11.peg, 570506.3.369_16.peg